Arginine Biosynthesis in Campylobacter jejuni subsp. jejuni
Subsystem of Campylobacter_jejuni_subsp._jejuni_CF93-6_SEED_model (yw595/SEED), a genome-scale metabolic model of Campylobacter jejuni subsp. jejuni. It holds 6 reactions and 7 genes.

reaction | equation | compartment | EC | gene rule | PMID
N2-Acetyl-L-ornithine:2-oxoglutarate aminotransferase | 2-Oxoglutarate + N-Acetylornithine <=> L-Glutamate + 2-Acetamido-5-oxopentanoate | cytosol | 2.6.1.11 | peg.1358 | -
Carbamoyl-phosphate:L-ornithine carbamoyltransferase | Ornithine + Carbamoylphosphate => Phosphate + 2 H+ + Citrulline | cytosol | 2.1.3.3 | (peg.1077) or (peg.1718) | -
L-Citrulline:L-aspartate ligase (AMP-forming) | ATP + L-Aspartate + Citrulline <=> PPi + AMP + L-Argininosuccinate | cytosol | 6.3.4.5 | peg.215 | -
N-(L-Argininosuccinate) arginie-lyase | L-Argininosuccinate <=> L-Arginine + Fumarate | cytosol | 4.3.2.1 | peg.1700 | -
ATP:N-acetyl-L-glutamate 5-phosphotransferase | ATP + H+ + N-Acetyl-L-glutamate <=> ADP + n-acetylglutamyl-phosphate | cytosol | 2.7.2.8 | peg.1357 | -
N-Acetyl-L-glutamate-5-semialdehyde:NADP+ 5-oxidoreductase | NADPH + n-acetylglutamyl-phosphate => NADP + Phosphate + 2-Acetamido-5-oxopentanoate | cytosol | 1.2.1.38 | peg.1355 | -

Genes: peg.1700, peg.215, peg.1358, peg.1077, peg.1718, peg.1357, peg.1355